One subsystem of Path2Models BMID000000142480, a genome-scale metabolic model of Ruminococcus bromii L2-63: 34 reactions and 23 genes.
The model assigns no subsystems; reactions are grouped by the KEGG pathway of their KEGG reaction, so a group may be only a fragment of its pathway. Arrows are two-way because the pipeline did not curate directions.

- H(+) + NADH(2-) + acetaldehyde <-> ethanol + NAD(+) in the intracellular. ethanol:NAD+ oxidoreductase (EC 1.1.1.1, 1.1.1.6, 1.1.1.71, 1.1.1.78), encoded by RBR_03880.
- H(+) + NADPH + acetaldehyde <-> ethanol + NADP(+) in the intracellular. Ethanol:NADP+ oxidoreductase (EC 1.1.1.1, 1.1.1.184, 1.1.1.191, 1.1.1.2, 1.1.1.21, 1.1.1.215, 1.1.1.263, 1.1.1.265, 1.1.1.283, 1.1.1.71, 1.1.1.72, 1.1.1.79, 1.1.1.91), encoded by RBR_03880.
- 2 H(+) + 2 ferrocytochrome c + acetaldehyde <-> 2 ferricytochrome c + ethanol in the intracellular. ethanol:cytochrome c oxidoreductase (EC 1.1.2.8), encoded by RBR_03880.
- 2 H(+) + 2 a reduced cytochrome cL + acetaldehyde <-> ethanol + 2 Cytochrome cL in the intracellular. ethanol:cytochrome c oxidoreductase (EC 1.1.2.7), encoded by RBR_03880.
- H(+) + 3-phosphonato-D-glyceroyl phosphate(4-) + NADPH <-> NADP(+) + D-glyceraldehyde 3-phosphate + phosphate in the intracellular. D-glyceraldehyde-3-phosphate:NADP+ oxidoreductase (phosphorylating) (EC 1.2.1.13, 1.2.1.59), encoded by RBR_11180.
- H(+) + NADH(2-) + 3-phosphonato-D-glyceroyl phosphate(4-) <-> D-glyceraldehyde 3-phosphate + NAD(+) + phosphate in the intracellular. D-glyceraldehyde-3-phosphate:NAD+ oxidoreductase (phosphorylating) (EC 1.2.1.12, 1.2.1.13, 1.2.1.59), encoded by RBR_11180.
- glycerone phosphate <-> D-glyceraldehyde 3-phosphate in the intracellular. D-glyceraldehyde-3-phosphate aldose-ketose-isomerase (EC 5.3.1.1), encoded by RBR_09390.
- H(+) + NADH(2-) + pyruvate <-> (S)-lactate + NAD(+) in the intracellular. (S)-Lactate:NAD+ oxidoreductase (EC 1.1.1.27), encoded by RBR_04400.
- H(+) + D-fructofuranose 1,6-bisphosphate(4-) + ADP <-> ATP + beta-D-fructofuranose 6-phosphate(2-) in the intracellular. ATP:D-fructose-6-phosphate 1-phosphotransferase (EC 2.7.1.11), encoded by RBR_07600 or RBR_15040 or RBR_00180.
- H2O + D-fructofuranose 1,6-bisphosphate(4-) <-> beta-D-fructofuranose 6-phosphate(2-) + phosphate in the intracellular. D-Fructose-1,6-bisphosphate 1-phosphohydrolase (EC 3.1.3.11), encoded by RBR_00180 or RBR_07600 or RBR_15040.
- beta-D-fructofuranose 6-phosphate(2-) <-> alpha-D-glucose 6-phosphate(2-) in the intracellular. alpha-D-Glucose 6-phosphate ketol-isomerase (EC 5.3.1.9), encoded by RBR_03050.
- alpha-D-glucose 6-phosphate(2-) <-> alpha-D-glucose 1-phosphate(2-) in the intracellular. alpha-D-Glucose 1-phosphate 1,6-phosphomutase (EC 5.4.2.10, 5.4.2.2, 5.4.2.5, 5.4.2.6, 5.4.2.8), encoded by RBR_15000.
- alpha-D-glucose 6-phosphate(2-) <-> beta-D-glucose 6-phosphate(2-) in the intracellular. alpha-D-Glucose 6-phosphate ketol-isomerase (EC 5.1.3.15, 5.3.1.9), encoded by RBR_03050.
- beta-D-fructofuranose 6-phosphate(2-) <-> beta-D-glucose 6-phosphate(2-) in the intracellular. D-glucose-6-phosphate aldose-ketose-isomerase (EC 5.3.1.9), encoded by RBR_03050.
- H(+) + beta-D-glucose 6-phosphate(2-) + ADP <-> beta-D-glucose + ATP in the intracellular. ATP:beta-D-glucose 6-phosphotransferase (EC 2.7.1.1, 2.7.1.2), encoded by RBR_05820.
- beta-D-glucose <-> alpha-D-glucose in the intracellular. D-glucose 1-epimerase (EC 5.1.3.3), encoded by RBR_16890.
- H(+) + alpha-D-glucose 6-phosphate(2-) + ADP <-> ATP + alpha-D-glucose in the intracellular. ATP:alpha-D-glucose 6-phosphotransferase (EC 2.7.1.1, 2.7.1.2), encoded by RBR_05820.
- H2O + alpha-D-glucose 6-phosphate(2-) <-> phosphate + alpha-D-glucose in the intracellular. alpha-D-Glucose 6-phosphate phosphohydrolase (EC 3.1.3.9), encoded by RBR_05820.
- an oligophosphate + alpha-D-glucose <-> an oligophosphate + alpha-D-glucose 6-phosphate(2-) in the intracellular. Polyphosphate:D-glucose 6-phosphotransferase (EC 2.7.1.63), encoded by RBR_05820.
- beta-D-glucose + an oligophosphate <-> an oligophosphate + beta-D-glucose 6-phosphate(2-) in the intracellular. Polyphosphate:D-glucose 6-phosphotransferase (EC 2.7.1.63), encoded by RBR_05820.
- H(+) + AMP + beta-D-glucose 6-phosphate(2-) <-> beta-D-glucose + ADP in the intracellular. ADP:D-glucose 6-phosphotransferase (EC 2.7.1.147), encoded by RBR_05820.
- H(+) + AMP + alpha-D-glucose 6-phosphate(2-) <-> ADP + alpha-D-glucose in the intracellular. ADP:D-glucose 6-phosphotransferase (EC 2.7.1.147), encoded by RBR_05820.
- H(+) + AMP + D-fructofuranose 1,6-bisphosphate(4-) <-> ADP + beta-D-fructofuranose 6-phosphate(2-) in the intracellular. ADP:D-fructose-6-phosphate 1-phosphotransferase (EC 2.7.1.146), encoded by RBR_00180 or RBR_07600 or RBR_15040.
- 3-phosphonato-D-glyceroyl phosphate(4-) + ADP <-> 3-phospho-D-glycerate + ATP in the intracellular. ATP:3-phospho-D-glycerate 1-phosphotransferase (EC 2.7.2.3), encoded by RBR_09400.
- 3-phospho-D-glycerate <-> 2-phospho-D-glycerate in the intracellular. 2-Phospho-D-glycerate 2,3-phosphomutase (EC 5.4.2.1, 5.4.2.4), encoded by RBR_02390 or RBR_09380 or RBR_17740.
- H2O + phosphoenolpyruvate <-> 2-phospho-D-glycerate in the intracellular. 2-phospho-D-glycerate hydro-lyase (phosphoenolpyruvate-forming) (EC 4.2.1.11), encoded by RBR_11860.
- pyruvate + ATP <-> H(+) + ADP + phosphoenolpyruvate in the intracellular. ATP:pyruvate 2-O-phosphotransferase (EC 2.7.1.40), encoded by RBR_08310.
- CO(2) + ADP + phosphoenolpyruvate <-> ATP + oxaloacetate in the intracellular. ATP:oxaloacetate carboxy-lyase (transphosphorylating;phosphoenolpyruvate-forming) (EC 4.1.1.49), encoded by RBR_01860.
- H(+) + oxaloacetate + GTP <-> CO(2) + GDP(2-) + phosphoenolpyruvate in the intracellular. GTP:oxaloacetate carboxy-lyase (adding GTP;phosphoenolpyruvate-forming) (EC 4.1.1.32), encoded by RBR_01860.
- H(+) + H(+) + pyruvate + Thiamine diphosphate <-> CO(2) + 2-Hydroxyethyl-ThPP in the intracellular. pyruvate:thiamin diphosphate acetaldehydetransferase (decarboxylating) (EC 1.2.4.1, 2.2.1.6, 4.1.1.1), encoded by RBR_05610 or RBR_10870 or RBR_10880.
- H(+) + CO(2) + reduced ferredoxin + acetyl-CoA(4-) <-> CoA + oxidized ferredoxin + pyruvate in the intracellular. pyruvate:ferredoxin 2-oxidoreductase (CoA-acetylating) (EC 1.2.7.-, 1.2.7.1), encoded by RBR_07260.
- H(+) + CO(2) + phosphoenolpyruvate + IDP <-> ITP(3-) + oxaloacetate in the intracellular. ITP:oxaloacetate carboxy-lyase (adding ITP; phosphoenolpyruvate-forming) (EC 4.1.1.32, 4.1.1.49), encoded by RBR_01860.
- diphosphate(3-) + AMP + acetyl-CoA(4-) <-> CoA + acetate + ATP in the intracellular. Acetate:CoA ligase (AMP-forming) (EC 6.2.1.1), encoded by RBR_06300.
- CoA + acetate + ATP <-> acetyl-CoA(4-) + ADP + phosphate in the intracellular. Acetate:CoA ligase (ADP-forming) (EC 6.2.1.13), encoded by RBR_06300.

Subsystem: Glycolysis / Gluconeogenesis